# Citrate cycle (TCA cycle) - Rhodopseudomonas palustris BisA53
KEGG pathway rpe00020
Organism: Rhodopseudomonas palustris BisA53 (Prokaryotes > Bacteria > Alphaproteobacteria > Rhodopseudomonas)
The steps and any description are KEGG's general ones. This genome's genes are matched to them by orthology.
Class: Metabolism > Carbohydrate metabolism

Citrate cycle (TCA cycle, Krebs cycle) (module M00009, complete in this genome)
1) Acetyl-CoA + Oxaloacetate <=> Citrate. Citrate + CoA <=> Acetyl-CoA + H2O + Oxaloacetate (R00351, EC 2.3.3.1). Catalysed by citrate synthase: RPE_2567.
2) Citrate <=> Isocitrate. Citrate <=> cis-Aconitate + H2O (R01325, EC 4.2.1.3). Catalysed by aconitate hydratase A / 2-methylisocitrate dehydratase: RPE_0310. Then: Isocitrate <=> cis-Aconitate + H2O (R01900, EC 4.2.1.3). Catalysed by aconitate hydratase A / 2-methylisocitrate dehydratase: RPE_0310. Alternatively: Citrate <=> Isocitrate (R01324, EC 4.2.1.3). Catalysed by aconitate hydratase A / 2-methylisocitrate dehydratase: RPE_0310.
3) Isocitrate => 2-Oxoglutarate. Isocitrate + NADP+ <=> Oxalosuccinate + NADPH + H+ (R01899, EC 1.1.1.42). Catalysed by isocitrate dehydrogenase: RPE_1602. Then: Oxalosuccinate <=> 2-Oxoglutarate + CO2 (R00268, EC 1.1.1.42). Catalysed by isocitrate dehydrogenase: RPE_1602. Alternatively: Isocitrate + NADP+ <=> 2-Oxoglutarate + CO2 + NADPH + H+ (R00267, EC 1.1.1.42). Catalysed by isocitrate dehydrogenase: RPE_1602.
4) 2-Oxoglutarate + Enzyme N6-(lipoyl)lysine => [Dihydrolipoyllysine-residue succinyltransferase] S-succinyldihydrolipoyllysine. 2-Oxoglutarate + Thiamin diphosphate <=> 3-Carboxy-1-hydroxypropyl-ThPP + CO2 (R00621, EC 1.2.4.2). Catalysed by 2-oxoglutarate dehydrogenase E1 component: RPE_0297. Then: 3-Carboxy-1-hydroxypropyl-ThPP + Enzyme N6-(lipoyl)lysine <=> [Dihydrolipoyllysine-residue succinyltransferase] S-succinyldihydrolipoyllysine + Thiamin diphosphate (R03316, EC 1.2.4.2). Catalysed by 2-oxoglutarate dehydrogenase E1 component: RPE_0297. Alternatively: 2-Oxoglutarate + Enzyme N6-(lipoyl)lysine <=> [Dihydrolipoyllysine-residue succinyltransferase] S-succinyldihydrolipoyllysine + CO2 (R01700, EC 1.2.4.2). Catalysed by 2-oxoglutarate dehydrogenase E1 component: RPE_0297.
5) [Dihydrolipoyllysine-residue succinyltransferase] S-succinyldihydrolipoyllysine <=> Succinyl-CoA + Enzyme N6-(dihydrolipoyl)lysine. Succinyl-CoA + Enzyme N6-(dihydrolipoyl)lysine <=> CoA + [Dihydrolipoyllysine-residue succinyltransferase] S-succinyldihydrolipoyllysine (R02570, EC 2.3.1.61). Catalysed by 2-oxoglutarate dehydrogenase E2 component (dihydrolipoamide succinyltransferase): RPE_0296.
6) Enzyme N6-(dihydrolipoyl)lysine <=> Enzyme N6-(lipoyl)lysine. Enzyme N6-(dihydrolipoyl)lysine + NAD+ <=> Enzyme N6-(lipoyl)lysine + NADH + H+ (R07618, EC 1.8.1.4). Catalysed by dihydrolipoyl dehydrogenase: RPE_0290, RPE_2618.
* Alternative to steps 4-5: 2-Oxoglutarate <=> Succinyl-CoA. 2 Reduced ferredoxin + Succinyl-CoA + CO2 + 2 H+ <=> 2 Oxidized ferredoxin + 2-Oxoglutarate + CoA (R01197, EC 1.2.7.11, 1.2.7.3). Catalysed by 2-oxoglutarate/2-oxoacid ferredoxin oxidoreductase subunit alpha: RPE_0602, RPE_0984; 2-oxoglutarate/2-oxoacid ferredoxin oxidoreductase subunit beta: RPE_0601, RPE_0983; 2-oxoglutarate ferredoxin oxidoreductase subunit gamma: RPE_0982.
7) Succinyl-CoA <=> Succinate. ATP + Succinate + CoA <=> ADP + Orthophosphate + Succinyl-CoA (R00405, EC 6.2.1.5). Catalysed by succinyl-CoA synthetase alpha subunit: RPE_0298, RPE_3202; succinyl-CoA synthetase beta subunit: RPE_0299, RPE_3203. Alternatively: Succinyl-CoA + Acetate <=> Acetyl-CoA + Succinate (R10343, EC 2.8.3.18). Catalysed by succinyl-CoA:acetate CoA-transferase: RPE_0804.
8) Succinate <=> Fumarate. Quinone + Succinate <=> Hydroquinone + Fumarate (R02164, EC 1.3.5.1). Catalysed by succinate dehydrogenase flavoprotein subunit: RPE_0512; succinate dehydrogenase iron-sulfur subunit: RPE_0514; succinate dehydrogenase cytochrome b subunit: RPE_0510.
9) Fumarate <=> (S)-Malate. (S)-Malate <=> Fumarate + H2O (R01082, EC 4.2.1.2). Catalysed by fumarate hydratase, class I: RPE_1571; fumarate hydratase, class II: RPE_2144.
10) (S)-Malate <=> Oxaloacetate. (S)-Malate + NAD+ <=> Oxaloacetate + NADH + H+ (R00342, EC 1.1.1.37). Catalysed by malate dehydrogenase: RPE_0300.

Further reactions
* Pyruvate <=> Acetyl-CoA. 2 Reduced ferredoxin + Acetyl-CoA + CO2 + 2 H+ <=> 2 Oxidized ferredoxin + Pyruvate + CoA (R01196, EC 1.2.7.11). Catalysed by 2-oxoglutarate/2-oxoacid ferredoxin oxidoreductase subunit alpha: RPE_0602, RPE_0984; 2-oxoglutarate/2-oxoacid ferredoxin oxidoreductase subunit beta: RPE_0601, RPE_0983.

Modules complete in this genome
* Citrate cycle, first carbon oxidation, oxaloacetate => 2-oxoglutarate (M00010)
* Citrate cycle, second carbon oxidation, 2-oxoglutarate => oxaloacetate (M00011)
* Gluconeogenesis, oxaloacetate => fructose-6P (M00003)
* Citrate cycle (TCA cycle, Krebs cycle) (M00009)
* Pyruvate oxidation, pyruvate => acetyl-CoA (M00307)
